One subsystem of AGORA2 Helicobacter pylori GAM263BFi, a genome-scale metabolic model of Helicobacter pylori GAM263BFi, version 2.01: 7 reactions and 8 genes.
Reactions are grouped by the subsystem they have in other AGORA2 strains.

1. glutamate racemase, EC 5.1.1.3
   D-Glutamate <=> L-glutamate  (cytoplasm)
   Genes: 1159047.3.1405.peg
   MetaNetX MNXR31606

2. ATP:L-glutamate 1-phosphotransferase
   ATP + L-glutamate + H+ <=> ADP + L-Glutamyl 1-phosphate  (cytoplasm)
   Genes: WP_001956215.1 or HMPREF1419_RS08635

3. Glutamine Synthetase, EC 6.3.1.2
   ATP + L-glutamate + Ammonium => ADP + L-glutamine + H+ + phosphate  (cytoplasm)
   Genes: 1159047.3.826_18.peg
   Rhea 16172; KEGG R00253; MetaNetX MNXR100024

4. Glutamate Decarboxylase, EC 4.1.1.15
   L-glutamate + H+ => 4-Aminobutanoate + CO2  (cytoplasm)
   Genes: WP_001158584.1 or HMPREF1419_RS04310
   Rhea 17788; KEGG R00261; MetaNetX MNXR95942

5. glutamate dehydrogenase (NADP), EC 1.4.1.4
   L-glutamate + H2O + NADP+ <=> 2-Oxoglutarate + H+ + NADPH + Ammonium  (cytoplasm)
   Genes: 1159047.3.1224_8.peg
   MetaNetX MNXR82980

6. 1-pyrroline-5-carboxylate dehydrogenase, EC 1.5.1.12
   1-Pyrroline-5-carboxylate + 2 H2O + NAD+ => L-glutamate + H+ + NADH  (cytoplasm)
   Genes: HMPREF1419_RS09785
   MetaNetX MNXR69619

7. 1-pyrroline-5-carboxylate dehydrogenase, EC 1.5.1.12
   L-Glutamate 5-semialdehyde + H2O + NAD+ => L-glutamate + 2 H+ + NADH  (cytoplasm)
   Genes: HMPREF1419_RS09785
   MetaNetX MNXR32297

Genes: WP_001956215.1, HMPREF1419_RS08635, 1159047.3.826_18.peg, WP_001158584.1, HMPREF1419_RS04310, 1159047.3.1224_8.peg, 1159047.3.1405.peg, HMPREF1419_RS09785

Subsystem: Glutamate metabolism